One subsystem of 1206730.4 (emmamglass/ProbioticsAndWomensHealth), a genome-scale metabolic model of Nocardia higoensis NBRC 100133: 7 reactions and 37 genes.
The model file names no subsystems; reactions are grouped by the subsystem or pathway that their identifiers have in BiGG, VMH, KEGG or MetaCyc, so a group may be only a fragment of its pathway.
Gene identifiers with a prefix, such as mgro:FZ046_10180, appear to be sequence matches in KEGG and can belong to other species.

1. N-cyclohexylformamide hydro-lyase, EC 4.2.1.103
   N-Cyclohexylformamide + H+ <=> Cyclohexyl isocyanide + H2O  (cytosol)
   Genes: mgro:FZ046_10180 or htr:EPV75_06285 or nbe:Back2_10090 or amn:RAM_26890 or dko:I596_3290 or tgr:Tgr7_1680 or cga:Celgi_1412

2. Cyclohexanone,Nadph:Oxygen Oxidoreductase (6-Hydroxylating 1,2-Lactonizing), EC 1.14.13.22
   Cyclohexanone + NADPH + O2 + H+ => 2-Oxepanone + H2O + NADP  (cytosol)
   Genes: mjd:JDM601_0116 or fri:FraEuI1c_4423 or mbb:BCG_1454c or aci:ACIAD2339 or mfj:MFLOJ_28280 or bur:Bcep18194_C7142 or mfj:MFLOJ_31730

3. epsilon-Caprolactone lactonohydrolase, EC 3.1.1.-, 3.1.1.17
   2-Oxepanone + H2O => 6-Hydroxyhexanoate + H+  (cytosol)
   Genes: psl:Psta_4204 or nfr:ERS450000_05227 or toy:FO059_13995 or bsd:BLASA_2177 or gta:BCM27_16255 or age:AA314_00828 or mcht:MCHIJ_02000 or ncy:NOCYR_4197 or lmoi:VV02_08280 or axe:P40_04315 or kphy:AOZ06_24390 or lmoi:VV02_16325 or gor:KTR9_3182 or pla:Plav_0870 or mcht:MCHIJ_02190

4. rxn04472, EC 1.14.13.22
   2-Hydroxycyclohexan-1-one + NADPH + O2 + H+ => 1-Oxa-2-oxo-3-hydroxycycloheptane + H2O + NADP  (cytosol)
   Genes: mjd:JDM601_0116 or fri:FraEuI1c_4423 or mbb:BCG_1454c or aci:ACIAD2339 or mfj:MFLOJ_28280 or bur:Bcep18194_C7142 or mfj:MFLOJ_31730

5. dicarboxylate acyl-coa dehydrogenase (c6:0), EC 1.3.99.-
   FADH2 + 5-Carboxy-2-pentenoyl-CoA => Adipyl-CoA + FAD  (cytosol)
   Genes: nno:NONO_c28460 or six:BSY16_5702 or diz:CT688_10220 or alb:AEB_P2456

6. cyclohexanol:NAD+ oxidoreductase, EC 1.1.1.245, 1.1.1.90
   Cyclohexanone + NADH + H+ <=> Hexalin + NAD  (cytosol)
   Genes: ag:BAC80215

7. rxn04754, EC 1.14.15.-
   Cyclohexane + NADH + O2 + H+ => H2O + NAD + Hexalin  (cytosol)
   Genes: amd:AMED_6400 or nfa:NFA_46180 or nfr:ERS450000_05314

Genes: psl:Psta_4204, nfr:ERS450000_05227, toy:FO059_13995, bsd:BLASA_2177, gta:BCM27_16255, age:AA314_00828, mcht:MCHIJ_02000, ncy:NOCYR_4197, lmoi:VV02_08280, axe:P40_04315, kphy:AOZ06_24390, lmoi:VV02_16325, gor:KTR9_3182, pla:Plav_0870, mcht:MCHIJ_02190, mgro:FZ046_10180, htr:EPV75_06285, nbe:Back2_10090, amn:RAM_26890, dko:I596_3290, tgr:Tgr7_1680, cga:Celgi_1412, mjd:JDM601_0116, fri:FraEuI1c_4423, mbb:BCG_1454c, aci:ACIAD2339, mfj:MFLOJ_28280, bur:Bcep18194_C7142, mfj:MFLOJ_31730, nno:NONO_c28460, six:BSY16_5702, diz:CT688_10220, alb:AEB_P2456, ag:BAC80215, amd:AMED_6400, nfa:NFA_46180, nfr:ERS450000_05314

Subsystem: Caprolactam degradation